Gluconeogenesis in Pseudomonas putida KT2440
Subsystem of MD1_refined (SystemsBioinformatics/pub-data), a genome-scale metabolic model of Pseudomonas putida KT2440. It holds 9 reactions and 11 genes.

1. Acetyl-CoA synthetase (ACS), EC 6.2.1.1
   Acetate + ATP + CoA <=> Acetyl-CoA + AMP + Diphosphate  (cytosol)
   Genes: PP_4702 or PP_4487
   KEGG R00235; MetaNetX MNXR95413

2. Pyruvate dehydrogenase (dihydrolipoamide) reversible (PDHbr), EC 2.3.1.12, 2.3.1.168
   S-Acetyldihydrolipoamide + CoA <=> Acetyl-CoA + Dihydrolipoamide  (cytosol)
   Genes: PP_0338
   MetaNetX MNXR102430

3. Enolase (ENO), EC 4.2.1.11
   D-Glycerate 2-phosphate <=> H2O + Phosphoenolpyruvate  (cytosol)
   Genes: PP_1612
   KEGG R00658; MetaNetX MNXR97932

4. Pyruvate kinase (PYK), EC 2.7.1.40
   ADP + H+ + Phosphoenolpyruvate => ATP + Pyruvate  (cytosol)
   Genes: PP_1362 or PP_4301
   KEGG R00200; MetaNetX MNXR103371

5. Pyruvate dehydrogenase (lipoamide) (PDHa), EC 1.2.4.1
   H+ + Lipoamide + Pyruvate => S-Acetyldihydrolipoamide + CO2  (cytosol)
   Genes: PP_0339
   MetaNetX MNXR102427

6. Phosphoglycerate mutase (PGM), EC 5.4.2.1, 5.4.2.11, 5.4.2.12
   D-Glycerate 2-phosphate <=> 3-Phospho-D-glycerate  (cytosol)
   Genes: PP_5056
   KEGG R01518; MetaNetX MNXR102547

7. Phosphoglycerate kinase (PGK), EC 2.7.2.3
   3-Phospho-D-glycerate + ATP <=> 3-Phospho-D-glyceroyl phosphate + ADP  (cytosol)
   Genes: PP_4963
   KEGG R01512; MetaNetX MNXR102538

8. Glyceraldehyde-3-phosphate dehydrogenase (GAPD), EC 1.2.1.12, 1.2.1.59
   Glyceraldehyde 3-phosphate + NAD+ + Phosphate <=> 3-Phospho-D-glyceroyl phosphate + H+ + NADH  (cytosol)
   Genes: PP_1009
   KEGG R01061; MetaNetX MNXR100040

9. Triose-phosphate isomerase (TPI), EC 5.3.1.1
   Dihydroxyacetone phosphate <=> Glyceraldehyde 3-phosphate  (cytosol)
   Genes: PP_4715
   KEGG R01015; MetaNetX MNXR104918

Genes: PP_4702, PP_4487, PP_1612, PP_1009, PP_0339, PP_0338, PP_4963, PP_5056, PP_1362, PP_4301, PP_4715